Pentose and glucuronate interconversions in Escherichia coli O45:K1 (strain S88 / ExPEC)
Subsystem of Path2Models BMID000000141772, a genome-scale metabolic model of Escherichia coli O45:K1 (strain S88 / ExPEC). It holds 27 reactions and 44 genes.
The model assigns no subsystems; reactions are grouped by the KEGG pathway of their KEGG reaction, so a group may be only a fragment of its pathway. Arrows are two-way because the pipeline did not curate directions.

reaction | equation | compartment | EC | gene rule | PMID
MNXR4653_i: D-Ribulose-5-phosphate 3-epimerase | D-xylulose 5-phosphate(2-) <-> D-ribulose 5-phosphate(2-) | intracellular | 5.1.3.1 | ECS88_3771 or MetaCyc_GJWP_3758_MONOMER | -
MNXR35612_i: ATP:D-ribulose 5-phosphotransferase | H(+) + D-ribulose 5-phosphate(2-) + ADP <-> ATP + D-Ribulose | intracellular | 2.7.1.16, 2.7.1.47 | ECS88_0066 | -
MNXR3177_i: 3-dehydro-L-gulonate-6-phosphate carboxy-lyase | H(+) + 3-dehydro-L-gulonate 6-phosphate <-> L-xylulose 5-phosphate(2-) + CO(2) | intracellular | 4.1.1.85 | ECS88_4001 or ECS88_4782 or MetaCyc_GJWP_3987_MONOMER or MetaCyc_GJWP_4747_MONOMER | -
MNXR5347_i: L-ribulose-5-phosphate 3-epimerase | L-xylulose 5-phosphate(2-) <-> L-ribulose 5-phosphate(2-) | intracellular | 5.-.-.-, 5.1.3.1, 5.1.3.22 | ECS88_4002 or ECS88_4783 or MetaCyc_GJWP_3988_MONOMER or MetaCyc_GJWP_4748_MONOMER | -
MNXR4587_i: ATP:L-ribulose 5-phosphotransferase | H(+) + ADP + L-ribulose 5-phosphate(2-) <-> L-Ribulose + ATP | intracellular | 2.7.1.16 | ECS88_0066 | -
MNXR765_i: L-Arabinose aldose-ketose-isomerase | L-arabinopyranose <-> L-Ribulose | intracellular | 5.3.1.4 | ECS88_0065 | -
MNXR4588_i: L-ribulose-5-phosphate 4-epimerase | D-xylulose 5-phosphate(2-) <-> L-ribulose 5-phosphate(2-) | intracellular | 5.1.3.4 | ECS88_0064 or ECS88_4003 or ECS88_4784 or MetaCyc_GJWP_64_MONOMER or MetaCyc_GJWP_3989_MONOMER or MetaCyc_GJWP_4749_MONOMER | -
MNXR35658_i: ATP:L-xylulose 5-phosphotransferase | H(+) + L-xylulose 5-phosphate(2-) + ADP <-> ATP + L-Xylulose | intracellular | 2.7.1.53 | ECS88_4000 | -
MNXR59298_i: ATP:L-xylulose 1-phosphotransferase | ATP + L-Xylulose <-> ADP + L-Xylulose 1-phosphate | intracellular | 2.7.1.5 | ECS88_4351 | -
MNXR59283_i: L-xylulose 1-phosphate glycolaldehyde-lyase (glycerone-phosphate-forming) | H(+) + glycolaldehyde + glycerone phosphate <-> L-Xylulose 1-phosphate | intracellular | 4.1.2.19 | ECS88_4349 | -
MNXR165_i: ATP:3-dehydro-L-gulonate 6-phosphotransferase | H(+) + 3-dehydro-L-gulonate 6-phosphate + ADP <-> ATP + 3-dehydro-L-gulonate | intracellular | 2.7.1.53 | ECS88_4000 or MetaCyc_GJWP_3986_MONOMER | -
MNXR1722_i: 3-Dehydro-L-gulonate:NAD+ 2-oxidoreductase | H(+) + NADH(2-) + 2,3-diketogulonate <-> 3-dehydro-L-gulonate + NAD(+) | intracellular | 1.1.1.130 | ECS88_3994 or MetaCyc_GJWP_3980_MONOMER | -
MNXR5409_i: 3-Dehydro-L-gulonate:NADP+ 2-oxidoreductase | H(+) + NADPH + 2,3-diketogulonate <-> NADP(+) + 3-dehydro-L-gulonate | intracellular | 1.1.1.130 | ECS88_3994 | -
MNXR24865_i: UDP-glucose:NAD+ 6-oxidoreductase | H2O + UDP-D-glucose(2-) + 2 NAD(+) <-> 3 H(+) + 2 NADH(2-) + UDP-alpha-D-glucuronate(3-) | intracellular | 1.1.1.22 | ECS88_2127 or MetaCyc_GJWP_2120_MONOMER | -
MNXR3421_i: D-Mannonate:NAD+ 5-oxidoreductase | H(+) + NADH(2-) + D-fructuronate <-> D-mannonate + NAD(+) | intracellular | 1.1.1.57 | ECS88_4941 | -
MNXR3617_i: D-mannonate hydro-lyase | H2O + 2-dehydro-3-deoxy-D-gluconate <-> D-mannonate | intracellular | 4.2.1.8 | ECS88_4940 or MetaCyc_GJWP_4903_MONOMER | -
MNXR32450_i: D-Altronate:NAD+ 3-oxidoreductase | H(+) + NADH(2-) + D-Tagaturonate <-> D-altronate + NAD(+) | intracellular | 1.1.1.57, 1.1.1.58 | ECS88_1598 | -
MNXR686_i: D-altronate hydro-lyase (2-dehydro-3-deoxy-D-gluconate-forming) | H2O + 2-dehydro-3-deoxy-D-gluconate <-> D-altronate | intracellular | 4.2.1.7 | ECS88_3487 or MetaCyc_GJWP_3474_MONOMER | -
MNXR6834_i: 2-Dehydro-3-deoxy-D-gluconate:NAD+ 5-oxidoreductase | H(+) + NADH(2-) + 3-deoxy-D-glycero-hexo-2,5-diulosonate <-> 2-dehydro-3-deoxy-D-gluconate + NAD(+) | intracellular | 1.1.1.125, 1.1.1.127 | ECS88_3139 or MetaCyc_GJWP_3126_MONOMER | -
MNXR59258_i: beta-D-glucuronoside glucuronosohydrolase | acceptor beta-D-glucuronoside + H2O <-> D-glucopyranuronate + a primary alcohol | intracellular | 3.2.1.31 | ECS88_1663 | -
MNXR2849_i: D-glucuronate aldose-ketose-isomerase | D-glucopyranuronate <-> D-fructuronate | intracellular | 5.3.1.12 | ECS88_3488 | -
MNXR35620_i: ATP:D-xylulose 5-phosphotransferase | H(+) + D-xylulose 5-phosphate(2-) + ADP <-> ATP + D-Xylulose | intracellular | 2.7.1.17 | ECS88_3982 | -
MNXR32596_i: D-xylose aldose-ketose-isomerase | D-xylose <-> D-Xylulose | intracellular | 5.3.1.5 | ECS88_3983 | -
MNXR37123_i: UTP:alpha-D-glucose-1-phosphate uridylyltransferase | H(+) + diphosphate(3-) + UDP-D-glucose(2-) <-> H(+) + UTP (3-) + alpha-D-glucose 1-phosphate(2-) | intracellular | 2.7.7.9 | ECS88_1304 or ECS88_2139 or MetaCyc_GJWP_1308_MONOMER | -
MNXR55612_i: D-Galacturonate aldose-ketose-isomerase | D-Tagaturonate <-> alpha-D-galacturonate | intracellular | 5.3.1.12 | ECS88_3488 | -
MNXR35715_i: Pectin pectylhydrolase | H2O + a pectin <-> methanol + Pectate | intracellular | 3.1.1.11 | ECS88_0789 | -
MNXR6566_i: 5-Dehydro-4-deoxy-D-glucuronate ketol-isomerase | 5-dehydro-4-deoxy-D-glucuronate <-> 3-deoxy-D-glycero-hexo-2,5-diulosonate | intracellular | 5.3.1.17 | ECS88_3140 or MetaCyc_GJWP_3127_MONOMER | -

Genes: ECS88_3771, MetaCyc_GJWP_3758_MONOMER, ECS88_4001, ECS88_4782, MetaCyc_GJWP_3987_MONOMER, MetaCyc_GJWP_4747_MONOMER, ECS88_4000, MetaCyc_GJWP_3986_MONOMER, ECS88_1663, ECS88_0065, ECS88_0066, ECS88_0064, ECS88_4003, ECS88_4784, MetaCyc_GJWP_64_MONOMER, MetaCyc_GJWP_3989_MONOMER, MetaCyc_GJWP_4749_MONOMER, ECS88_4002, ECS88_4783, MetaCyc_GJWP_3988_MONOMER, MetaCyc_GJWP_4748_MONOMER, ECS88_3982, ECS88_3983, ECS88_1304, ECS88_2139, MetaCyc_GJWP_1308_MONOMER, ECS88_2127, MetaCyc_GJWP_2120_MONOMER, ECS88_3488, ECS88_4941, ECS88_4940, MetaCyc_GJWP_4903_MONOMER, ECS88_3487, MetaCyc_GJWP_3474_MONOMER, ECS88_1598, ECS88_3994, MetaCyc_GJWP_3980_MONOMER, ECS88_0789, ECS88_3140, MetaCyc_GJWP_3127_MONOMER, ECS88_3139, MetaCyc_GJWP_3126_MONOMER, ECS88_4351, ECS88_4349